Lactobacillus camelliae DSM 22697 = JCM 13995 (Tjmoutinho/Lactobacillus): Alanine, aspartate and glutamate metabolism
Organism: Lacticaseibacillus camelliae DSM 22697 = JCM 13995
12 reactions and 14 genes.
The model file names no subsystems; reactions are grouped by the subsystem or pathway that their identifiers have in BiGG, VMH, KEGG or MetaCyc, so a group may be only a fragment of its pathway.

1. N-Acetyl-L-aspartate amidohydrolase, EC 3.5.1.15
   H2O + N-Acetyl-L-aspartate ⇌ Acetate + L-Aspartate  (cytosol)
   Genes: 1423730_._4_._peg_._782

2. L-Aspartic acid:oxygen oxidoreductase (deaminating), EC 1.4.3.16, 1.4.3.2
   H2O + O2 + L-Aspartate → NH3 + H2O2 + Oxaloacetate  (cytosol)
   Genes: 1423730_._4_._peg_._1625

3. L-Aspartate:2-oxoglutarate aminotransferase, EC 2.6.1.1
   2-Oxoglutarate + L-Aspartate ⇌ L-Glutamate + Oxaloacetate  (cytosol)
   Genes: 1423730_._4_._peg_._2352 or 1423730_._4_._peg_._421 or 1423730_._4_._peg_._675

4. L-Glutamate:ammonia ligase (ADP-forming), EC 6.3.1.2
   ATP + NH3 + L-Glutamate → ADP + Phosphate + L-Glutamine + H+  (cytosol)
   Genes: 1423730_._4_._peg_._1229

5. L-Glutamate:NADP+ oxidoreductase (deaminating), EC 1.4.1.3, 1.4.1.4
   H2O + NADP + L-Glutamate ⇌ NADPH + NH3 + 2-Oxoglutarate + H+  (cytosol)
   Genes: 1423730_._4_._peg_._2359

6. L-Aspartate:ammonia ligase (AMP-forming), EC 6.3.1.1, 6.3.5.4
   ATP + NH3 + L-Aspartate → PPi + AMP + 2 H+ + L-Asparagine  (cytosol)
   Genes: 1423730_._4_._peg_._181

7. L-Asparagine amidohydrolase, EC 3.5.1.1, 3.5.1.38
   H2O + L-Asparagine → NH3 + L-Aspartate  (cytosol)
   Genes: 1423730_._4_._peg_._1729

8. L-Citrulline:L-aspartate ligase (AMP-forming), EC 6.3.4.5
   ATP + L-Aspartate + Citrulline ⇌ PPi + AMP + 2 H+ + L-Argininosuccinate  (cytosol)
   Genes: 1423730_._4_._peg_._1327

9. 2-(Nomega-L-arginino)succinate arginine-lyase (fumarate-forming), EC 4.3.2.1
   L-Argininosuccinate ⇌ L-Arginine + Fumarate  (cytosol)
   Genes: 1423730_._4_._peg_._1326

10. L-Aspartate ammonia-lyase, EC 3.5.1.38, 4.3.1.1
   L-Aspartate ⇌ NH3 + Fumarate  (cytosol)
   Genes: 1423730_._4_._peg_._1847

11. Carbon-dioxide:ammonia ligase (ADP-forming,carbamate-phosphorylating), EC 6.3.4.16, 6.3.4.16-
   H2O + 2 ATP + CO2 + NH3 ⇌ 2 ADP + Phosphate + 3 H+ + Carbamoylphosphate  (cytosol)
   Genes: 1423730_._4_._peg_._2158

12. L-Alanine:NAD+ oxidoreductase (deaminating), EC 1.4.1.1
   H2O + NAD + L-Alanine ⇌ NADH + NH3 + Pyruvate + H+  (cytosol)
   Genes: 1423730_._4_._peg_._96

Genes: 1423730_._4_._peg_._1625, 1423730_._4_._peg_._1326, 1423730_._4_._peg_._782, 1423730_._4_._peg_._181, 1423730_._4_._peg_._1229, 1423730_._4_._peg_._2158, 1423730_._4_._peg_._2359, 1423730_._4_._peg_._96, 1423730_._4_._peg_._2352, 1423730_._4_._peg_._421, 1423730_._4_._peg_._675, 1423730_._4_._peg_._1327, 1423730_._4_._peg_._1729, 1423730_._4_._peg_._1847